One subsystem of Homo sapiens (carrascomj/notebooks), a genome-scale metabolic model of Homo sapiens: 8 reactions and 18 genes.

reaction | equation | compartment | EC | gene rule | PMID
Hexokinase (D-mannose:ATP) | ATP + D-Mannose => ADP + H+ + D-Mannose 6-phosphate | cytosol | 2.7.1.1, 2.7.1.7 | Flj22761_AT1 or HK1 [Hk1_AT5] or HK1 [Hk1_AT4] or HK1 [Hk1_AT1] or HK1 [Hk1_AT3] or HK1 [Hk1_AT2] or HK3 [Hk3_AT1] or HK2 [Hk2_AT1] | -
Mannose-6-phosphate isomerase | D-Mannose 6-phosphate <=> D-Fructose 6-phosphate | cytosol | 5.3.1.8 | MPI [Mpi_AT1] | -
6 phosphofructo 2 kinase | ATP + D-Fructose 6-phosphate => ADP + D Fructose 2 6 bisphosphate + H+ | cytosol | 2.7.1.105 | PFKFB3 [Pfkfb3_AT1] or PFKFB1 [Pfkfb1_AT1] or PFKFB4 [Pfkfb4_AT1] or PFKFB2 [Pfkfb2_AT1] | -
Fructose 2 6 bisphosphate 2 phosphatase | D Fructose 2 6 bisphosphate + H2O => D-Fructose 6-phosphate + Phosphate | cytosol | 3.1.3.46 | FBP2 [Fbp2_AT1] or PFKFB3 [Pfkfb3_AT1] or PFKFB4 [Pfkfb4_AT1] or PFKFB1 [Pfkfb1_AT1] or PFKFB2 [Pfkfb2_AT1] or FBP1 [Fbp1_AT1] | -
Phosphomannomutase | D-Mannose 1-phosphate <=> D-Mannose 6-phosphate | cytosol | 5.4.2.8 | PGM2 or PMM2 [Pmm2_AT1] | -
D sorbitol reductase | D-Glucose + H+ + NADPH => NADP+ + D-Sorbitol | cytosol | 1.1.1.19, 1.1.1.2, 1.1.1.21, 1.1.1.72 | AKR1A1 [Akr1a1_AT2] or AKR7A2 [Akr7a2_AT1] or AKR1A1 [Akr1a1_AT1] or AKR1B1 [Akr1b1_AT1] | -
D sorbitol dehydrogenase  D fructose producing | NAD+ + D-Sorbitol => D-Fructose + H+ + NADH | cytosol | 1.1.1.14, 1.1.1.15 | S or d_AT1 | -
Hexokinase (D-fructose:ATP) | ATP + D-Fructose => ADP + D-Fructose 6-phosphate + H+ | cytosol | 2.7.1.1, 2.7.1.4 | Flj22761_AT1 or HK2 [Hk2_AT1] or HK1 [Hk1_AT1] or HK1 [Hk1_AT4] or HK3 [Hk3_AT1] or HK1 [Hk1_AT5] or HK1 [Hk1_AT3] or HK1 [Hk1_AT2] | -

Subsystem: Fructose and Mannose Metabolism